2420313.3 (emmamglass/PATHGENN): Valine, leucine and isoleucine biosynthesis
Organism: Enterococcus sp. FDAARGOS_553
17 reactions and 14 genes.
The model file names no subsystems; reactions are grouped by the subsystem or pathway that their identifiers have in BiGG, VMH, KEGG or MetaCyc, so a group may be only a fragment of its pathway.
Identifiers like lrn:CMV25_06685 are KEGG genes, often of other species, which seem to stand in for this genome's matching genes.

reaction | equation | compartment | EC | gene rule | PMID
Valine--Pyruvate Aminotransferase | Pyruvate + L-Valine <=> L-Alanine + 3-Methyl-2-oxobutanoate | cytosol | 2.6.1.66 | lrn:CMV25_06685 or ecas:ECBG_02121 | -
2-Isopropylmalate Synthase | H2O + Acetyl-CoA + 3-Methyl-2-oxobutanoate => 2-Isopropylmalate + CoA + H+ | cytosol | 2.3.3.13, 4.1.3.12 | ecas:ECBG_00625 or rim:ROI_02210 or rgn:RGna_03835 or rto:RTO_21930 | -
Isopropylmalate Isomerase | 2-Isopropylmalate <=> H2O + 2-Isopropylmaleate | cytosol | 4.2.1.33 | ecas:ECBG_00628 or ecas:ECBG_00627 | -
Isopropylmalate Isomerase | 3-Isopropylmalate <=> 2-Isopropylmaleate + H2O | cytosol | 4.2.1.33 | ecas:ECBG_00628 or ecas:ECBG_00627 | -
(S)-2-acetolactate pyruvate-lyase (carboxylating) | 2 Pyruvate + H+ => CO2 + (2S)-2-hydroxy-2-methyl-3-oxobutanoate | cytosol | 2.2.1.6, 4.1.3.18 | ega:AL523_05965 or ecas:ECBG_01827 or ecas:ECBG_01826 | -
(R)-2,3-Dihydroxy-3-methylbutanoate:NADP+ oxidoreductase (isomerizing) | NADPH + H+ + (2S)-2-hydroxy-2-methyl-3-oxobutanoate <=> NADP + (2R)-2,3-dihydroxy-3-methylbutanoate | cytosol | 1.1.1.86 | ecas:ECBG_01828 | -
(R)-2,3-Dihydroxy-3-methylbutanoate hydro-lyase | (2R)-2,3-dihydroxy-3-methylbutanoate => H2O + 3-Methyl-2-oxobutanoate | cytosol | 4.2.1.9 | ega:AL523_10255 | -
(S)-2-Acetolactate methylmutase | (2S)-2-hydroxy-2-methyl-3-oxobutanoate <=> 2-Oxo-3-hydroxyisovalerate | cytosol | 1.1.1.86, 5.4.99.3 | ecas:ECBG_01828 | -
(R)-2,3-Dihydroxy-3-methylbutanoate:NADP+ oxidoreductase | NADP + 2,3-Dihydroxy-isovalerate <=> NADPH + H+ + 2-Oxo-3-hydroxyisovalerate | cytosol | 1.1.1.86 | ecas:ECBG_01828 | -
Dihydroxy-Acid Dehydratase | 2,3-Dihydroxy-3-methylvalerate => H2O + 3MOP | cytosol | 4.2.1.9 | ega:AL523_10255 | -
(2R,3S)-3-isopropylmalate:NAD+ oxidoreductase | 3-Isopropylmalate + NAD <=> 2-isopropyl-3-oxosuccinate + NADH + H+ | cytosol | 1.1.1.85 | ecas:ECBG_00626 | -
(R)-2,3-Dihydroxy-3-methylpentanoate:NADP+ oxidoreductase | NADP + 2,3-Dihydroxy-3-methylvalerate <=> NADPH + H+ + (R)-3-Hydroxy-3-methyl-2-oxopentanoate | cytosol | 1.1.1.86 | ecas:ECBG_01828 | -
(S)-2-Aceto-2-hydroxybutanoate:NADP+ oxidoreductase (isomerizing) | 2-Aceto-2-hydroxybutanoate <=> (R)-3-Hydroxy-3-methyl-2-oxopentanoate | cytosol | 1.1.1.86, 5.4.99.3 | ecas:ECBG_01828 | -
(R)-2-Methylmalate Hydro-Lyase | D-Citramalate <=> H2O + Citraconate | cytosol | 4.2.1.35 | ecas:ECBG_00628 or ecas:ECBG_00627 | -
2-methylmaleate hydratase | Citraconate + H2O <=> D-erythro-3-Methylmalate | cytosol | - | ecas:ECBG_00628 or ecas:ECBG_00627 | -
(2R,3S)-3-methylmalate:NAD+ oxidoreductase | D-erythro-3-Methylmalate + NAD => NADH + CO2 + 2-Oxobutyrate | cytosol | 1.1.1.85 | ecas:ECBG_00626 | -
Acetolactate Synthase | Pyruvate + H+ + 2-Oxobutyrate <=> CO2 + 2-Aceto-2-hydroxybutanoate | cytosol | 2.2.1.6 | ega:AL523_05965 or ecas:ECBG_01827 or ecas:ECBG_01826 | -

Genes: lrn:CMV25_06685, ecas:ECBG_02121, ega:AL523_05965, ecas:ECBG_01827, ecas:ECBG_01826, ega:AL523_10255, ecas:ECBG_00625, rim:ROI_02210, rgn:RGna_03835, rto:RTO_21930, ecas:ECBG_00626, ecas:ECBG_01828, ecas:ECBG_00628, ecas:ECBG_00627